# Cardiolipin Biosynthesis CL(18:1(9Z)/22:5(4Z,7Z,10Z,13Z,16Z)/22:6(4Z,7Z,10Z,13Z,16Z,19Z)/18:1(9Z)) (SMP0094666, PW095687)

Organism: Rattus norvegicus
Category: Metabolic

## Summary
Cardiolipin (CL) is an important component of the inner mitochondrial membrane where it constitutes about 20% of the total lipid composition. It is essential for the optimal function of numerous enzymes that are involved in mitochondrial energy metabolism (Wikipedia). Cardiolipin biosynthesis occurs mainly in the mitochondria, but there also exists an alternative synthesis route for CDP-diacylglycerol that takes place in the endoplasmic reticulum. This second route may supplement this pathway. All membrane-localized enzymes are coloured dark green in the image. First, dihydroxyacetone phosphate (or glycerone phosphate) from glycolysis is used by the cytosolic enzyme glycerol-3-phosphate dehydrogenase [NAD(+)] to synthesize sn-glycerol 3-phosphate. Second, the mitochondrial outer membrane enzyme glycerol-3-phosphate acyltransferase esterifies an acyl-group to the sn-1 position of sn-glycerol 3-phosphate to form 1-acyl-sn-glycerol 3-phosphate (lysophosphatidic acid or LPA). Third, the enzyme 1-acyl-sn-glycerol-3-phosphate acyltransferase converts LPA into phosphatidic acid (PA or 1,2-diacyl-sn-glycerol 3-phosphate) by esterifying an acyl-group to the sn-2 position of the glycerol backbone. PA is then transferred to the inner mitochondrial membrane to continue cardiolipin synthesis. Fourth, magnesium-dependent phosphatidate cytidylyltransferase catalyzes the conversion of PA into CDP-diacylglycerol. Fifth, CDP-diacylglycerol--glycerol-3-phosphate 3-phosphatidyltransferase synthesizes phosphatidylglycerophosphate (PGP). Sixth, phosphatidylglycerophosphatase and protein-tyrosine phosphatase dephosphorylates PGP to form phosphatidylglycerol (PG). Last, cardiolipin synthase catalyzes the synthesis of cardiolipin by transferring a phosphatidyl group from a second CDP-diacylglycerol to PG. It requires a divalent metal cation cofactor.

## Reactions and transport
1. NADH + Dihydroxyacetone phosphate + Hydrogen Ion => NAD + Glycerol 3-phosphate; catalyst: Glycerol-3-phosphate dehydrogenase [NAD(+)], cytoplasmic (Gpd1l)
2. Oleoyl-CoA + Glycerol 3-phosphate => Coenzyme A + LPA(18:1(9Z)/0:0); catalyst: Glycerol-3-phosphate acyltransferase 2, mitochondrial (Gpat2)
3. Osbondoyl-CoA + LPA(18:1(9Z)/0:0) => Coenzyme A + PA(18:1(9Z)/22:5(4Z,7Z,10Z,13Z,16Z)); catalyst: 1-acylglycerol-3-phosphate O-acyltransferase 1
4. Transport: PA(18:1(9Z)/22:5(4Z,7Z,10Z,13Z,16Z)) [Mitochondrial Outer Membrane] => PA(18:1(9Z)/22:5(4Z,7Z,10Z,13Z,16Z)) [Mitochondrial Inner Membrane]
5. Cytidine triphosphate + PA(18:1(9Z)/22:5(4Z,7Z,10Z,13Z,16Z)) => CDP-DG(18:1(9Z)/22:5(4Z,7Z,10Z,13Z,16Z)) + Pyrophosphate; catalyst: Phosphatidate cytidylyltransferase (Cds2); EC 2.7.7.41
6. CDP-DG(18:1(9Z)/22:5(4Z,7Z,10Z,13Z,16Z)) + Glycerol 3-phosphate => Cytidine monophosphate + PGP(18:1(9Z)/22:5(4Z,7Z,10Z,13Z,16Z)); catalyst: CDP-diacylglycerol--glycerol-3-phosphate 3-phosphatidyltransferase (Pgs1); EC 2.7.8.5
7. Water + PGP(18:1(9Z)/22:5(4Z,7Z,10Z,13Z,16Z)) => PG(18:1(9Z)/22:5(4Z,7Z,10Z,13Z,16Z)) + Phosphate; catalyst: Phosphatidylglycerophosphatase and protein-tyrosine phosphatase 1 (Ptpmt1)
8. CDP-DG(22:6(4Z,7Z,10Z,13Z,16Z,19Z)/18:1(9Z)) + PG(18:1(9Z)/22:5(4Z,7Z,10Z,13Z,16Z)) => Cytidine monophosphate + CL(18:1(9Z)/22:5(4Z,7Z,10Z,13Z,16Z)/22:6(4Z,7Z,10Z,13Z,16Z,19Z)/18:1(9Z)); catalyst: Cardiolipin synthase (CMP-forming) (Crls1)

## Linked pathways
Glycolysis via Dihydroxyacetone phosphate

## Proteins
Phosphatidate cytidylyltransferase (Cds2, G3V8W2); Phosphatidylglycerophosphatase and protein-tyrosine phosphatase 1 (Ptpmt1, G3V7B6); CDP-diacylglycerol--glycerol-3-phosphate 3-phosphatidyltransferase (Pgs1, D4A5W8); Cardiolipin synthase (CMP-forming) (Crls1, Q5U2V5); Glycerol-3-phosphate dehydrogenase [NAD(+)] (Gpd1l, D3ZAP9); Glycerol-3-phosphate acyltransferase 2, mitochondrial (Gpat2, D3ZI76); 1-acylglycerol-3-phosphate O-acyltransferase 1

## Metabolites
CDP-DG(18:1(9Z)/22:5(4Z,7Z,10Z,13Z,16Z)); CDP-DG(22:6(4Z,7Z,10Z,13Z,16Z,19Z)/18:1(9Z)); CL(18:1(9Z)/22:5(4Z,7Z,10Z,13Z,16Z)/22:6(4Z,7Z,10Z,13Z,16Z,19Z)/18:1(9Z)); Coenzyme A; Cytidine monophosphate; Cytidine triphosphate; Dihydroxyacetone phosphate; Glycerol 3-phosphate; Hydrogen Ion; LPA(18:1(9Z)/0:0); NAD; NADH; Oleoyl-CoA; Osbondoyl-CoA; PA(18:1(9Z)/22:5(4Z,7Z,10Z,13Z,16Z)); PG(18:1(9Z)/22:5(4Z,7Z,10Z,13Z,16Z)); PGP(18:1(9Z)/22:5(4Z,7Z,10Z,13Z,16Z)); Phosphate; Pyrophosphate; Water